One subsystem of AGORA2 Streptococcus mutans TCI 138, a genome-scale metabolic model of Streptococcus mutans TCI 138, version 2.01: 145 reactions and 95 genes.

1. 4-aminobenzoic acid transport via proton symport
   4-Aminobenzoate [extracellular space] + H+ [extracellular space] -> 4-Aminobenzoate [cytosol] + H+ [cytosol]

2. Acetaldehyde Reversible Transport
   Acetaldehyde [extracellular space] <-> Acetaldehyde [cytosol]

3. N-acetylglucosamine transport via proton symport irreversible
   N-acetyl-D-glucosamine [extracellular space] + H+ [extracellular space] -> N-acetyl-D-glucosamine [cytosol] + H+ [cytosol]

4. N-Acetyl-D-glucosamine transport via PEP:Pyr PTS, EC 2.7.1.69
   N-acetyl-D-glucosamine [extracellular space] + Phosphoenolpyruvate [cytosol] -> N-acetyl-D-glucosamine 6-phosphate(2-) [cytosol] + Pyruvate [cytosol]
   Genes: K77_RS0102870 and unknown genes

5. R acetoin diffusion
   (R)-Acetoin [extracellular space] <-> (R)-Acetoin [cytosol]

6. acetate transporter
   Acetate [extracellular space] <-> Acetate [cytosol]

7. adenine transport in via proton symport
   Adenine [extracellular space] + H+ [extracellular space] -> Adenine [cytosol] + H+ [cytosol]

8. L-alanyl-L-aspartate transport via ABC system
   L-alanyl-L-aspartate [extracellular space] + ATP [cytosol] + H2O [cytosol] -> ADP [cytosol] + L-alanyl-L-aspartate [cytosol] + H+ [cytosol] + phosphate [cytosol]
   Genes: K77_RS0101025 or K77_RS0101015 or K77_RS0101020 or K77_RS0101005

9. L-alanyl-L-glutamine transport via ABC system
   L-alanyl-L-glutamine [extracellular space] + ATP [cytosol] + H2O [cytosol] -> ADP [cytosol] + L-alanyl-L-glutamine [cytosol] + H+ [cytosol] + phosphate [cytosol]
   Genes: K77_RS0101025 or K77_RS0101015 or K77_RS0101020 or K77_RS0101005

10. L-alanyl-L-glutamate transport via ABC system
   L-alanyl-L-glutamate [extracellular space] + ATP [cytosol] + H2O [cytosol] -> ADP [cytosol] + L-alanyl-L-glutamate [cytosol] + H+ [cytosol] + phosphate [cytosol]
   Genes: K77_RS0101025 or K77_RS0101015 or K77_RS0101020 or K77_RS0101005

11. L-alanylglycine transport via ABC system
   L-alanylglycine [extracellular space] + ATP [cytosol] + H2O [cytosol] -> ADP [cytosol] + L-alanylglycine [cytosol] + H+ [cytosol] + phosphate [cytosol]
   Genes: K77_RS0101025 or K77_RS0101015 or K77_RS0101020 or K77_RS0101005

12. L-alanyl-L-histidine transport via ABC system
   L-alanyl-L-histidine [extracellular space] + ATP [cytosol] + H2O [cytosol] -> ADP [cytosol] + L-alanyl-L-histidine [cytosol] + H+ [cytosol] + phosphate [cytosol]
   Genes: K77_RS0101025 or K77_RS0101015 or K77_RS0101020 or K77_RS0101005

13. L-alanyl-L-leucine transport via ABC system
   L-alanyl-L-leucine [extracellular space] + ATP [cytosol] + H2O [cytosol] -> ADP [cytosol] + L-alanyl-L-leucine [cytosol] + H+ [cytosol] + phosphate [cytosol]
   Genes: K77_RS0101025 or K77_RS0101015 or K77_RS0101020 or K77_RS0101005

14. L-alanyl-L-threonine transport via ABC system
   L-alanyl-L-threonine [extracellular space] + ATP [cytosol] + H2O [cytosol] -> ADP [cytosol] + L-alanyl-L-threonine [cytosol] + H+ [cytosol] + phosphate [cytosol]
   Genes: K77_RS0101025 or K77_RS0101015 or K77_RS0101020 or K77_RS0101005

15. L-Alanine Reversible Transport via Proton Symport
   L-alanine [extracellular space] + H+ [extracellular space] <-> L-alanine [cytosol] + H+ [cytosol]

16. arbutin transport via PEP:Pyr PTS
   Arbutin [extracellular space] + Phosphoenolpyruvate [cytosol] -> Arbutin 6-phosphate [cytosol] + Pyruvate [cytosol]
   Genes: K77_RS0104155 and unknown gene and K77_RS0104155 and K77_RS0104155 and K77_RS0102870

17. L-arabinose transport via ABC system, EC 3.6.3.17
   L-arabinose [extracellular space] + ATP [cytosol] + H2O [cytosol] -> ADP [cytosol] + L-arabinose [cytosol] + H+ [cytosol] + phosphate [cytosol]
   Genes: (K77_RS0103750 and K77_RS0103745 and K77_RS0103755) or (K77_RS0106645 or K77_RS0103765)

18. L-arganine reversible transport via proton symport
   L-arginine [extracellular space] + H+ [extracellular space] <-> L-arginine [cytosol] + H+ [cytosol]

19. arsenobetaine transport in via ABC system
   Arsenobetaine [extracellular space] + ATP [cytosol] + H2O [cytosol] -> ADP [cytosol] + Arsenobetaine [cytosol] + H+ [cytosol] + phosphate [cytosol]
   Genes: K77_RS0104535 and K77_RS0104540 and K77_RS0104535

20. L-aspartate reversible transport via proton symport
   L-aspartate [extracellular space] + H+ [extracellular space] <-> L-aspartate [cytosol] + H+ [cytosol]

21. Biotin transport via ABC system
   ATP [cytosol] + Biotin [extracellular space] + H2O [cytosol] -> ADP [cytosol] + Biotin [cytosol] + H+ [cytosol] + phosphate [cytosol]
   Genes: K77_RS0107740

22. butanesulfonate transport via ABC system
   ATP [cytosol] + butanesulfonate [extracellular space] + H2O [cytosol] -> ADP [cytosol] + butanesulfonate [cytosol] + H+ [cytosol] + phosphate [cytosol]
   Genes: K77_RS0102765 and unknown genes

23. Benzamide transport via proton symport
   Benzamide [extracellular space] + H+ [extracellular space] <-> Benzamide [cytosol] + H+ [cytosol]

24. beta-glucuronidase reaction product export Benzoate
   benzoate [cytosol] -> benzoate [extracellular space]

25. Calcium transport via proton antiport, irreversible
   calcium(2+) [extracellular space] + H+ [cytosol] -> calcium(2+) [cytosol] + H+ [extracellular space]

26. cadmium transport out via ABC system, EC 3.6.3.3, 3.6.3.46
   ATP [cytosol] + Cadmium [cytosol] + H2O [cytosol] -> ADP [cytosol] + Cadmium [extracellular space] + H+ [cytosol] + phosphate [cytosol]
   Genes: K77_RS0108790

27. cellobiose transport via PEPPyr PTS
   cellobiose [extracellular space] + Phosphoenolpyruvate [cytosol] -> 6-Phospho-beta-D-glucosyl-(1,4)-D-glucose [cytosol] + Pyruvate [cytosol]
   Genes: (K77_RS0106735 and K77_RS0106745) or K77_RS0106755

28. L-cysteinylglycine transport via ABC system
   ATP [cytosol] + L-cysteinylglycine [extracellular space] + H2O [cytosol] -> ADP [cytosol] + L-cysteinylglycine [cytosol] + H+ [cytosol] + phosphate [cytosol]
   Genes: K77_RS0101025 or K77_RS0101015 or K77_RS0101020 or K77_RS0101005

29. choline transport via ABC system
   ATP [cytosol] + Choline [extracellular space] + H2O [cytosol] -> ADP [cytosol] + Choline [cytosol] + H+ [cytosol] + phosphate [cytosol]
   Genes: K77_RS0109080 and K77_RS0109075 and K77_RS0109070 and K77_RS0109085

30. Choline ABC transport
   ATP [cytosol] + Choline sulfate [extracellular space] + H2O [cytosol] -> ADP [cytosol] + Choline sulfate [cytosol] + H+ [cytosol] + phosphate [cytosol]
   Genes: K77_RS0109085 and K77_RS0109070 and K77_RS0109075 and K77_RS0109080

31. CO2 Transporter via Diffusion
   CO2 [extracellular space] <-> CO2 [cytosol]

32. cobalt transport in/out via permease (no H+)
   Co2+ [cytosol] <-> Co2+ [extracellular space]
   Genes: K77_RS0107870

33. L-carnitine transport via ABC system
   ATP [cytosol] + L-Carnitine [extracellular space] + H2O [cytosol] -> ADP [cytosol] + L-Carnitine [cytosol] + H+ [cytosol] + phosphate [cytosol]
   Genes: K77_RS0109080 and K77_RS0109075 and K77_RS0109070 and K77_RS0109085

34. Crotono-betaine ABC transport
   ATP [cytosol] + crotonobetaine [extracellular space] + H2O [cytosol] -> ADP [cytosol] + crotonobetaine [cytosol] + H+ [cytosol] + phosphate [cytosol]
   Genes: K77_RS0104535 and K77_RS0104540 and K77_RS0104535

35. L-cysteine transport via ABC system, EC 3.6.3.21
   ATP [cytosol] + L-cysteine [extracellular space] + H2O [cytosol] -> ADP [cytosol] + L-cysteine [cytosol] + H+ [cytosol] + phosphate [cytosol]
   Genes: K77_RS0108240 or K77_RS0101900

36. diacetyl transport out via proton antiport
   Diacetyl [cytosol] + H+ [extracellular space] -> Diacetyl [extracellular space] + H+ [cytosol]

37. M-diaminopimelic acid ABC transport
   meso-2,6-Diaminoheptanedioate [extracellular space] + ATP [cytosol] + H2O [cytosol] -> meso-2,6-Diaminoheptanedioate [cytosol] + ADP [cytosol] + H+ [cytosol] + phosphate [cytosol]

38. Gemcitabine (2,2-difluorodeoxycytidine) Purine nucleoside ABC transporter
   ATP [cytosol] + Gemcitabine [extracellular space] + H2O [cytosol] -> ADP [cytosol] + Gemcitabine [cytosol] + H+ [cytosol] + phosphate [cytosol]
   Genes: 1074121.3.904_25.peg or 1074121.3.905_24.peg or 1074121.3.906_23.peg or 1074121.3.907_22.peg

39. 2,2-Difluorodeoxyuridine export
   2,2-Difluorodeoxyuridine [cytosol] -> 2,2-Difluorodeoxyuridine [extracellular space]
   Genes: 1074121.3.904_25.peg or 1074121.3.905_24.peg or 1074121.3.906_23.peg or 1074121.3.907_22.peg

40. ethanesulfonate transport via ABC system
   ATP [cytosol] + ethanesulfonate [extracellular space] + H2O [cytosol] -> ADP [cytosol] + ethanesulfonate [cytosol] + H+ [cytosol] + phosphate [cytosol]
   Genes: K77_RS0102765 and unknown genes

41. ethanol reversible transport via proton symport
   Ethanol [extracellular space] + H+ [extracellular space] <-> Ethanol [cytosol] + H+ [cytosol]

42. iron (II) transport via ABC system
   ATP [cytosol] + Fe2+ [extracellular space] + H2O [cytosol] -> ADP [cytosol] + Fe2+ [cytosol] + H+ [cytosol] + phosphate [cytosol]
   Genes: K77_RS0102405

43. iron (III) transport via ABC system, EC 3.6.3.30
   ATP [cytosol] + Fe3+ [extracellular space] + H2O [cytosol] -> ADP [cytosol] + Fe3+ [cytosol] + H+ [cytosol] + phosphate [cytosol]

44. Ferrichrome transport via ABC module
   ATP [cytosol] + Ferrichrome [extracellular space] + H2O [cytosol] -> ADP [cytosol] + Ferrichrome [cytosol] + H+ [cytosol] + phosphate [cytosol]
   Genes: unknown gene and K77_RS0104235 and unknown genes

45. iron (III) dicitrate transport via ABC system
   ATP [cytosol] + 2 Citrate [extracellular space] + Fe3+ [extracellular space] + H2O [cytosol] -> ADP [cytosol] + 2 Citrate [cytosol] + Fe3+ [cytosol] + H+ [cytosol] + phosphate [cytosol]
   Genes: K77_RS0104230

46. Folate transport via ECF transporter
   ATP [cytosol] + Folate [extracellular space] + H2O [cytosol] -> ADP [cytosol] + Folate [cytosol] + H+ [cytosol] + phosphate [cytosol]

47. formate transport via diffusion
   Formate [extracellular space] <-> Formate [cytosol]

48. D-fructose transport via PEP:Pyr PTS
   D-Fructose [extracellular space] + Phosphoenolpyruvate [cytosol] -> D-Fructose 1-phosphate [cytosol] + Pyruvate [cytosol]
   Genes: K77_RS0102870 and K77_RS0103720 and K77_RS0103720 and unknown gene and K77_RS0103720

49. Transport of D-Fructose via Uniport
   D-Fructose [extracellular space] <-> D-Fructose [cytosol]

50. Galactitol transport via PEP:Pyr PTS
   galactitol [extracellular space] + Phosphoenolpyruvate [cytosol] -> Galactitol 1-phosphate [cytosol] + Pyruvate [cytosol]
   Genes: unknown gene and K77_RS0102870 and unknown genes

51. D-galactose transport via ABC system, EC 3.6.3.17
   ATP [cytosol] + D-Galactose [extracellular space] + H2O [cytosol] -> ADP [cytosol] + D-Galactose [cytosol] + H+ [cytosol] + phosphate [cytosol]

52. D-glucosamine transport via PEP:Pyr PTS
   D-Glucosamine [extracellular space] + Phosphoenolpyruvate [cytosol] -> D-Glucosamine 6-phosphate [cytosol] + Pyruvate [cytosol]
   Genes: unknown gene and K77_RS0102870

53. gbbtn[c] ABC transport
   ATP [cytosol] + gamma-butyrobetaine [extracellular space] + H2O [cytosol] -> ADP [cytosol] + gamma-butyrobetaine [cytosol] + H+ [cytosol] + phosphate [cytosol]
   Genes: K77_RS0104535 and K77_RS0104540 and K77_RS0104535

54. D-glucose transport via ABC system, EC 3.6.3.17
   ATP [cytosol] + D-glucose [extracellular space] + H2O [cytosol] -> ADP [cytosol] + D-glucose [cytosol] + H+ [cytosol] + phosphate [cytosol]
   Genes: (K77_RS0103745 and K77_RS0103750 and K77_RS0103755) or (K77_RS0106645 or K77_RS0103765)

55. D-glucose transport via PEP:Pyr PTS
   D-glucose [extracellular space] + Phosphoenolpyruvate [cytosol] -> D-Glucose 6-phosphate [cytosol] + Pyruvate [cytosol]
   Genes: unknown genes and K77_RS0102870 and unknown genes or (K77_RS0108730 and K77_RS0108730)

56. L-glutamine transport via ABC system, EC 3.6.3.21
   ATP [cytosol] + L-glutamine [extracellular space] + H2O [cytosol] -> ADP [cytosol] + L-glutamine [cytosol] + H+ [cytosol] + phosphate [cytosol]
   Genes: (K77_RS0103960 or K77_RS0103955 or K77_RS0103410) and (K77_RS0102395 or K77_RS0103405) and K77_RS0103410

57. L-glutamate transport via proton symport, reversible
   L-glutamate [extracellular space] + H+ [extracellular space] <-> L-glutamate [cytosol] + H+ [cytosol]

58. Glycyl-L-asparagine transport via ABC system
   ATP [cytosol] + Glycyl-L-asparagine [extracellular space] + H2O [cytosol] -> ADP [cytosol] + Glycyl-L-asparagine [cytosol] + H+ [cytosol] + phosphate [cytosol]
   Genes: K77_RS0101025 or K77_RS0101015 or K77_RS0101020 or K77_RS0101005

59. Glycyl-L-aspartate transport via ABC system
   ATP [cytosol] + Glycyl-L-aspartate [extracellular space] + H2O [cytosol] -> ADP [cytosol] + Glycyl-L-aspartate [cytosol] + H+ [cytosol] + phosphate [cytosol]
   Genes: K77_RS0101025 or K77_RS0101015 or K77_RS0101020 or K77_RS0101005

60. Glycine betaine transport via ABC system
   ATP [cytosol] + glycine betaine [extracellular space] + H2O [cytosol] -> ADP [cytosol] + glycine betaine [cytosol] + H+ [cytosol] + phosphate [cytosol]
   Genes: (K77_RS0104540 and K77_RS0104535 and K77_RS0104535) or K77_RS0104705 or K77_RS0104700 or K77_RS0104540

61. Gly-Cys ABC transporter
   ATP [cytosol] + Gly-Cys [extracellular space] + H2O [cytosol] -> ADP [cytosol] + Gly-Cys [cytosol] + H+ [cytosol] + phosphate [cytosol]
   Genes: K77_RS0101025 or K77_RS0101015 or K77_RS0101020 or K77_RS0101005

62. Glycyl-L-glutamine transport via ABC system
   ATP [cytosol] + Glycyl-L-glutamine [extracellular space] + H2O [cytosol] -> ADP [cytosol] + Glycyl-L-glutamine [cytosol] + H+ [cytosol] + phosphate [cytosol]
   Genes: K77_RS0101025 or K77_RS0101015 or K77_RS0101020 or K77_RS0101005

63. Glycyl-L-glutamate transport via ABC system
   ATP [cytosol] + Glycyl-L-glutamate [extracellular space] + H2O [cytosol] -> ADP [cytosol] + Glycyl-L-glutamate [cytosol] + H+ [cytosol] + phosphate [cytosol]
   Genes: K77_RS0101025 or K77_RS0101015 or K77_RS0101020 or K77_RS0101005

64. Transport of Glycylleucine by the Apical Pept1 Amino Acid Transporters
   Glycylleucine [extracellular space] + H+ [extracellular space] -> Glycylleucine [cytosol] + H+ [cytosol]
   Genes: K77_RS0101025 or K77_RS0101015 or K77_RS0101020 or K77_RS0101005

65. Glycyl-L-methionine transport via ABC system
   ATP [cytosol] + Glycyl-L-methionine [extracellular space] + H2O [cytosol] -> ADP [cytosol] + Glycyl-L-methionine [cytosol] + H+ [cytosol] + phosphate [cytosol]
   Genes: K77_RS0101025 or K77_RS0101015 or K77_RS0101020 or K77_RS0101005

66. Glycyl-L-phenylalanine transport via ABC system
   ATP [cytosol] + Glycylphenylalanine [extracellular space] + H2O [cytosol] -> ADP [cytosol] + Glycylphenylalanine [cytosol] + H+ [cytosol] + phosphate [cytosol]
   Genes: K77_RS0101025 or K77_RS0101015 or K77_RS0101020 or K77_RS0101005

67. Glycyl-L-proline transport via ABC system
   ATP [cytosol] + Glycylproline [extracellular space] + H2O [cytosol] -> ADP [cytosol] + Glycylproline [cytosol] + H+ [cytosol] + phosphate [cytosol]
   Genes: K77_RS0101025 or K77_RS0101015 or K77_RS0101020 or K77_RS0101005

68. Glycyl-L-tyrosine transport via ABC system
   ATP [cytosol] + Glycyl-L-tyrosine [extracellular space] + H2O [cytosol] -> ADP [cytosol] + Glycyl-L-tyrosine [cytosol] + H+ [cytosol] + phosphate [cytosol]
   Genes: K77_RS0101025 or K77_RS0101015 or K77_RS0101020 or K77_RS0101005

69. guanine transport in via proton symport
   Guanine [extracellular space] + H+ [extracellular space] -> Guanine [cytosol] + H+ [cytosol]

70. H2O Transport via Diffusion
   H2O [extracellular space] <-> H2O [cytosol]

71. Heme transport via ABC system, EC 3.6.3.41
   ATP [cytosol] + H2O [cytosol] + Protoheme [extracellular space] -> ADP [cytosol] + H+ [cytosol] + Protoheme [cytosol] + phosphate [cytosol]

72. hexanesulfonate transport via ABC system
   ATP [cytosol] + H2O [cytosol] + hexanesulfonate [extracellular space] -> ADP [cytosol] + H+ [cytosol] + hexanesulfonate [cytosol] + phosphate [cytosol]
   Genes: unknown genes and K77_RS0102765

73. Mercury (Hg+2) ABC transporter
   ATP [cytosol] + H2O [cytosol] + Hg2+ [cytosol] -> ADP [cytosol] + H+ [cytosol] + Hg2+ [extracellular space] + phosphate [cytosol]
   Genes: K77_RS0108790

74. L-histidine reversible transport via proton symport
   H+ [extracellular space] + L-histidine [extracellular space] <-> H+ [cytosol] + L-histidine [cytosol]

75. L-isoleucine transport via ABC system
   ATP [cytosol] + H2O [cytosol] + L-isoleucine [extracellular space] -> ADP [cytosol] + H+ [cytosol] + L-isoleucine [cytosol] + phosphate [cytosol]
   Genes: K77_RS0107075 or K77_RS0107085 or K77_RS0107080 or K77_RS0107090

76. Inulin import through ABC transport system
   ATP [cytosol] + H2O [cytosol] + Chicory inulin [extracellular space] -> ADP [cytosol] + H+ [cytosol] + Chicory inulin [cytosol] + phosphate [cytosol]

77. isethionate transport via ABC system
   ATP [cytosol] + H2O [cytosol] + Isethionic acid [extracellular space] -> ADP [cytosol] + H+ [cytosol] + Isethionic acid [cytosol] + phosphate [cytosol]
   Genes: unknown genes and K77_RS0102765

78. Lactose transport via PEP:Pyr PTS, EC 2.8.3.1
   Lactose [extracellular space] + Phosphoenolpyruvate [cytosol] -> Lactose 6-phosphate [cytosol] + Pyruvate [cytosol]
   Genes: K77_RS0106285 or K77_RS0106290 or K77_RS0106285

79. L-cysteate transport via ABC system
   L-cysteate(1-) [extracellular space] + ATP [cytosol] + H2O [cytosol] -> L-cysteate(1-) [cytosol] + ADP [cytosol] + H+ [cytosol] + phosphate [cytosol]
   Genes: K77_RS0102765 and unknown genes

80. L-leucine transport via ABC system
   ATP [cytosol] + H2O [cytosol] + L-leucine [extracellular space] -> ADP [cytosol] + H+ [cytosol] + L-leucine [cytosol] + phosphate [cytosol]
   Genes: K77_RS0107075 or K77_RS0107085 or K77_RS0107080 or K77_RS0107090 or K77_RS0107095

81. L-lysine reversible transport via proton symport
   H+ [extracellular space] + L-lysine [extracellular space] <-> H+ [cytosol] + L-lysine [cytosol]

82. L-Lactate Reversible Transport via Proton Symport
   H+ [extracellular space] + L-lactate [extracellular space] <-> H+ [cytosol] + L-lactate [cytosol]

83. maltohexaose transport via ABC system
   ATP [cytosol] + H2O [cytosol] + Maltohexaose [extracellular space] -> ADP [cytosol] + H+ [cytosol] + Maltohexaose [cytosol] + phosphate [cytosol]
   Genes: K77_RS0106635 or K77_RS0106640 or K77_RS0106630

84. Maltotriose transport via ABC system, EC 3.6.3
   ATP [cytosol] + H2O [cytosol] + maltotriose [extracellular space] -> ADP [cytosol] + H+ [cytosol] + maltotriose [cytosol] + phosphate [cytosol]
   Genes: K77_RS0106635 and unknown gene and K77_RS0106640 and K77_RS0106630

85. maltose transport via ABC system, EC 3.6.3.19
   ATP [cytosol] + H2O [cytosol] + Maltose [extracellular space] -> ADP [cytosol] + H+ [cytosol] + Maltose [cytosol] + phosphate [cytosol]
   Genes: (K77_RS0103755 and K77_RS0103745 and K77_RS0103750) or (K77_RS0103765 or K77_RS0106645) or (K77_RS0106635 and K77_RS0106640 and K77_RS0106630)

86. maltose transport via PEP:Pyr PTS
   Maltose [extracellular space] + Phosphoenolpyruvate [cytosol] -> Maltose 6-phosphate [cytosol] + Pyruvate [cytosol]
   Genes: unknown gene and K77_RS0102870 and K77_RS0108730 and K77_RS0108730

87. mannotriose transport via ABC transporter
   ATP [cytosol] + H2O [cytosol] + mannotriose (beta-1,4) [extracellular space] -> ADP [cytosol] + H+ [cytosol] + mannotriose (beta-1,4) [cytosol] + phosphate [cytosol]

88. mannose transport via ABC transporter
   ATP [cytosol] + H2O [cytosol] + D-Mannose [extracellular space] -> ADP [cytosol] + H+ [cytosol] + D-Mannose [cytosol] + phosphate [cytosol]

89. D-mannose transport via PEP:Pyr PTS
   D-Mannose [extracellular space] + Phosphoenolpyruvate [cytosol] -> D-Mannose 6-phosphate [cytosol] + Pyruvate [cytosol]
   Genes: K77_RS0107980 or (unknown gene and (K77_RS0100460 or K77_RS0107970) and K77_RS0102870 and K77_RS0107975 and K77_RS0107970)

90. melibiose transport via ABC system (import)
   ATP [cytosol] + H2O [cytosol] + Melibiose [extracellular space] -> ADP [cytosol] + H+ [cytosol] + Melibiose [cytosol] + phosphate [cytosol]

91. L-methionyl-L-alanine transport via ABC system
   ATP [cytosol] + H2O [cytosol] + L-methionyl-L-alanine [extracellular space] -> ADP [cytosol] + H+ [cytosol] + L-methionyl-L-alanine [cytosol] + phosphate [cytosol]
   Genes: K77_RS0101025 or K77_RS0101015 or K77_RS0101020 or K77_RS0101005

92. D-methionine transport via ABC system
   ATP [cytosol] + H2O [cytosol] + D-Methionine [extracellular space] -> ADP [cytosol] + H+ [cytosol] + D-Methionine [cytosol] + phosphate [cytosol]
   Genes: K77_RS0108235 and unknown gene and K77_RS0108220

93. L-methionine S-oxide transport via ABC system
   ATP [cytosol] + H2O [cytosol] + L-Methionine Sulfoxide [extracellular space] -> ADP [cytosol] + H+ [cytosol] + L-Methionine Sulfoxide [cytosol] + phosphate [cytosol]
   Genes: K77_RS0108235 and unknown gene and K77_RS0108220

94. L-methionine R-oxide transport via ABC system
   ATP [cytosol] + H2O [cytosol] + L-methionine-R-sulfoxide [extracellular space] -> ADP [cytosol] + H+ [cytosol] + L-methionine-R-sulfoxide [cytosol] + phosphate [cytosol]
   Genes: unknown gene and K77_RS0108235 and K77_RS0108220

95. L-methionine transport via ABC system
   ATP [cytosol] + H2O [cytosol] + L-methionine [extracellular space] -> ADP [cytosol] + H+ [cytosol] + L-methionine [cytosol] + phosphate [cytosol]
   Genes: K77_RS0108220 and K77_RS0108235 and unknown gene

96. Menaquinone secretion (menaquinone 7)
   Menaquinone 7 [extracellular space] -> Menaquinone 7 [cytosol]

97. mannitol transport via PEP:Pyr PTS
   D-Mannitol [extracellular space] + Phosphoenolpyruvate [cytosol] -> D-Mannitol 1-phosphate [cytosol] + Pyruvate [cytosol]
   Genes: K77_RS0102870 and K77_RS0105110 and K77_RS0105100 and K77_RS0105110 and unknown gene

98. manganese transport via ABC system, EC 3.6.3.35
   ATP [cytosol] + H2O [cytosol] + Mn2+ [extracellular space] -> ADP [cytosol] + H+ [cytosol] + Mn2+ [cytosol] + phosphate [cytosol]
   Genes: K77_RS0100770 and unknown gene and K77_RS0100775 and K77_RS0100780

99. manganese transport in via proton symport
   H+ [extracellular space] + Mn2+ [extracellular space] -> H+ [cytosol] + Mn2+ [cytosol]
   Genes: K77_RS0103245

100. MOPS transport via ABC system
   ATP [cytosol] + H2O [cytosol] + 3-(n-Morpholino)Propanesulfonic Acid [extracellular space] -> ADP [cytosol] + H+ [cytosol] + 3-(n-Morpholino)Propanesulfonic Acid [cytosol] + phosphate [cytosol]
   Genes: unknown genes and K77_RS0102765

101. methanesulfonate transport via ABC system (periplasm)
   ATP [cytosol] + H2O [cytosol] + methanesulfonate [extracellular space] -> ADP [cytosol] + H+ [cytosol] + methanesulfonate [cytosol] + phosphate [cytosol]
   Genes: unknown genes and K77_RS0102765

102. Nicotinamide transport by proton symport reversible
   H+ [cytosol] + Nicotinamide [cytosol] <-> H+ [extracellular space] + Nicotinamide [extracellular space]

103. Transport of Ammonium ion, EC 3.2.1.18
   Ammonium [extracellular space] <-> Ammonium [cytosol]

104. NMN permease
   NMN [extracellular space] -> NMN [cytosol]
   Genes: K77_RS0104010

105. O2 transport in via diffusion
   O2 [extracellular space] -> O2 [cytosol]

106. Lead (Pb+2) ABC transporter
   ATP [cytosol] + H2O [cytosol] + Lead [cytosol] -> ADP [cytosol] + H+ [cytosol] + Lead [extracellular space] + phosphate [cytosol]
   Genes: K77_RS0108790

107. L-phenylalanine reversible transport via proton symport
   H+ [extracellular space] + L-phenylalanine [extracellular space] <-> H+ [cytosol] + L-phenylalanine [cytosol]

108. phosphate transport via ABC system, EC 3.6.3.27
   ATP [cytosol] + H2O [cytosol] + phosphate [extracellular space] -> ADP [cytosol] + H+ [cytosol] + 2 phosphate [cytosol]
   Genes: K77_RS0104880 and (K77_RS0104875 or K77_RS0104870) and K77_RS0104885 and K77_RS0104890

109. Pantothenate transport via ECF transporter
   ATP [cytosol] + H2O [cytosol] + (R)-Pantothenate [extracellular space] -> ADP [cytosol] + H+ [cytosol] + phosphate [cytosol] + (R)-Pantothenate [cytosol]

110. L-proline transport via ABC system
   ATP [cytosol] + H2O [cytosol] + L-proline [extracellular space] -> ADP [cytosol] + H+ [cytosol] + phosphate [cytosol] + L-proline [cytosol]
   Genes: K77_RS0104705 or K77_RS0104700

111. Putrescine-ABC transport, EC 3.6.3.31
   ATP [cytosol] + H2O [cytosol] + Putrescine [extracellular space] -> ADP [cytosol] + H+ [cytosol] + phosphate [cytosol] + Putrescine [cytosol]
   Genes: unknown gene and K77_RS0104140 and K77_RS0104130 and K77_RS0104135 and K77_RS0104145 and unknown genes

112. Pyridoxamine transport via ECF transporter
   ATP [cytosol] + H2O [cytosol] + Pyridoxamine [extracellular space] -> ADP [cytosol] + H+ [cytosol] + phosphate [cytosol] + Pyridoxamine [cytosol]

113. raffinose transport via ABC system (import)
   ATP [cytosol] + H2O [cytosol] + Raffinose [extracellular space] -> ADP [cytosol] + H+ [cytosol] + phosphate [cytosol] + Raffinose [cytosol]

114. riboflavin transport in via proton symport reversible
   H+ [extracellular space] + Riboflavin [extracellular space] <-> H+ [cytosol] + Riboflavin [cytosol]
   Genes: K77_RS0107250

115. salicin transport via PEP:Pyr PTS
   Phosphoenolpyruvate [cytosol] + Salicin [extracellular space] -> Pyruvate [cytosol] + Salicin 6-phosphate [cytosol]
   Genes: unknown gene and K77_RS0104155 and K77_RS0102870 and K77_RS0104155 and K77_RS0104155

116. D sorbitol transport via PEPPyr PTS
   Phosphoenolpyruvate [cytosol] + D-glucitol [extracellular space] -> Pyruvate [cytosol] + D-Sorbitol 6-phosphate [cytosol]
   Genes: K77_RS0102870 and K77_RS0101260 and unknown gene and K77_RS0101265 and K77_RS0101255

117. D sorbitol transport in via proton symport
   H+ [extracellular space] + D-glucitol [extracellular space] <-> H+ [cytosol] + D-glucitol [cytosol]

118. L-serine reversible transport via proton symport
   H+ [extracellular space] + L-serine [extracellular space] <-> H+ [cytosol] + L-serine [cytosol]

119. sulfate transport in via proton symport
   H+ [extracellular space] + sulfate [extracellular space] <-> H+ [cytosol] + sulfate [cytosol]

120. spermidine transport via ABC system, EC 3.6.3.31
   ATP [cytosol] + H2O [cytosol] + Spermidine [extracellular space] -> ADP [cytosol] + H+ [cytosol] + phosphate [cytosol] + Spermidine [cytosol]
   Genes: unknown genes and K77_RS0104145 and K77_RS0104135 and K77_RS0104130 and K77_RS0104140 and unknown gene

121. Succinate transport via diffusion
   Succinate [cytosol] <-> Succinate [extracellular space]

122. sucrose transport via PEP:Pyr PTS, EC 2.7.1.69
   Phosphoenolpyruvate [cytosol] + Sucrose [extracellular space] -> Pyruvate [cytosol] + Sucrose 6-phosphate [cytosol]
   Genes: K77_RS0107815 and unknown gene and K77_RS0107815 and K77_RS0102870

123. sulfoacetate transport via ABC system
   ATP [cytosol] + H2O [cytosol] + sulfoacetate [extracellular space] -> ADP [cytosol] + H+ [cytosol] + phosphate [cytosol] + sulfoacetate [cytosol]
   Genes: K77_RS0102765 and unknown genes

124. taurine transport via ABC system, EC 3.6.3.36
   ATP [cytosol] + H2O [cytosol] + Taurine [extracellular space] -> ADP [cytosol] + H+ [cytosol] + phosphate [cytosol] + Taurine [cytosol]
   Genes: unknown genes and K77_RS0102765

125. Thiamine Transport in via Proton Antiport
   H+ [cytosol] + Thiamin [extracellular space] <-> H+ [extracellular space] + Thiamin [cytosol]

126. L-threonine reversible transport via proton symport
   H+ [extracellular space] + L-threonine [extracellular space] <-> H+ [cytosol] + L-threonine [cytosol]

127. trehalose transport via PEP:Pyr PTS, EC 2.7.1.69
   Phosphoenolpyruvate [cytosol] + Trehalose [extracellular space] -> Pyruvate [cytosol] + alpha,alpha-Trehalose 6-phosphate [cytosol]
   Genes: K77_RS0108700 and unknown gene and K77_RS0108700 and K77_RS0102870

128. L-tryptophan reversible transport via proton symport
   H+ [extracellular space] + L-tryptophan [extracellular space] <-> H+ [cytosol] + L-tryptophan [cytosol]

129. uracil transport in via proton symport reversible
   H+ [extracellular space] + uracil [extracellular space] <-> H+ [cytosol] + uracil [cytosol]
   Genes: WP_002277672.1 or K77_RS0103650

130. L-valine transport via ABC system
   ATP [cytosol] + H2O [cytosol] + L-valine [extracellular space] -> ADP [cytosol] + H+ [cytosol] + phosphate [cytosol] + L-valine [cytosol]
   Genes: K77_RS0107075 or K77_RS0107085 or K77_RS0107080 or K77_RS0107090

131. D-xylitol transport via ABC system
   ATP [cytosol] + H2O [cytosol] + xylitol [extracellular space] -> ADP [cytosol] + H+ [cytosol] + phosphate [cytosol] + xylitol [cytosol]

132. zinc transport via ABC system, EC 3.6.3.5
   ATP [cytosol] + H2O [cytosol] + Zinc [extracellular space] -> ADP [cytosol] + H+ [cytosol] + phosphate [cytosol] + Zinc [cytosol]
   Genes: unknown gene and K77_RS0108475 and (K77_RS0108480 or K77_RS0101790)

133. Major Facilitator(MFS) TCDB:2.A.1.14.6
   Chloride [extracellular space] <-> Chloride [cytosol]
   Genes: K77_RS0105560 or K77_RS0105565

134. 7-Aminoclonazepam transport, reversible, hypothetical reaction
   7-Aminoclonazepam [extracellular space] <-> 7-Aminoclonazepam [cytosol]

135. 7-Amino Nitrozepam transport, reversible, hypothetical reaction
   7-Amino Nitrozepam [extracellular space] <-> 7-Amino Nitrozepam [cytosol]

136. Chloramphenicol transport, reversible, hypothetical reaction
   Chloramphenicol [extracellular space] <-> Chloramphenicol [cytosol]

137. Clonazepam transport, reversible, hypothetical reaction
   Clonazepam [extracellular space] <-> Clonazepam [cytosol]

138. Nitrosochloramphenicol transport, reversible, hypothetical reaction
   Nitrosochloramphenicol [extracellular space] <-> Nitrosochloramphenicol [cytosol]

139. Nitrazepam transport, reversible, hypothetical reaction
   Nitrazepam, Benzalin, Neozepam [extracellular space] <-> Nitrazepam, Benzalin, Neozepam [cytosol]

140. Copper transport via ABC system, EC 3.6.3.4
   ATP [cytosol] + Cu2+ [extracellular space] + H2O [cytosol] -> ADP [cytosol] + Cu2+ [cytosol] + H+ [cytosol] + phosphate [cytosol]
   Genes: WP_002277960.1 or K77_RS0101770 or K77_RS0108790

141. Copper export via ATPase, EC 3.6.3, 3.6.3.4
   ATP [cytosol] + Cu2+ [cytosol] + H2O [cytosol] -> ADP [cytosol] + Cu2+ [extracellular space] + H+ [cytosol] + phosphate [cytosol]
   Genes: WP_002277960.1 or K77_RS0108790 or K77_RS0101770

142. potassium transport via uniport reversible (facilitated diffusion)
   potassium [extracellular space] <-> potassium [cytosol]

143. potassium proton antiporter irreversible
   H+ [extracellular space] + potassium [cytosol] -> H+ [cytosol] + potassium [extracellular space]
   Genes: (K77_RS0107280 or I6L88_RS01230) or (K77_RS0107275 or K77_RS0106605 or K77_RS0106600)

144. magnesium transport via ABC system, EC 3.6.3.2
   ATP [cytosol] + H2O [cytosol] + magnesium [extracellular space] -> ADP [cytosol] + H+ [cytosol] + magnesium [cytosol] + phosphate [cytosol]

145. magnesium transport in/out via permease (no H+)
   magnesium [cytosol] <-> magnesium [extracellular space]
   Genes: I6L88_RS00540 or K77_RS0107870

Genes: K77_RS0102870, K77_RS0101025, K77_RS0101015, K77_RS0101020, K77_RS0101005, K77_RS0104155, K77_RS0103750, K77_RS0103745, K77_RS0103755, K77_RS0106645, K77_RS0103765, K77_RS0104535, K77_RS0104540, K77_RS0107740, K77_RS0102765, K77_RS0108790, K77_RS0106735, K77_RS0106745, K77_RS0106755, K77_RS0109080, K77_RS0109075, K77_RS0109070, K77_RS0109085, K77_RS0107870, K77_RS0108240, K77_RS0101900, WP_002277960.1, K77_RS0101770, 1074121.3.904_25.peg, 1074121.3.905_24.peg, 1074121.3.906_23.peg, 1074121.3.907_22.peg, K77_RS0102405, K77_RS0104235, K77_RS0104230, K77_RS0103720, K77_RS0108730, K77_RS0103960, K77_RS0103955, K77_RS0103410, K77_RS0102395, K77_RS0103405, K77_RS0104705, K77_RS0104700, K77_RS0107075, K77_RS0107085, K77_RS0107080, K77_RS0107090, K77_RS0107280, I6L88_RS01230, K77_RS0107275, K77_RS0106605, K77_RS0106600, K77_RS0106285, K77_RS0106290, K77_RS0107095, K77_RS0106635, K77_RS0106640, K77_RS0106630, K77_RS0107980, K77_RS0100460, K77_RS0107970, K77_RS0107975, K77_RS0108235, K77_RS0108220, I6L88_RS00540, K77_RS0105110, K77_RS0105100, K77_RS0100770, K77_RS0100775, K77_RS0100780, K77_RS0103245, K77_RS0104010, K77_RS0104880, K77_RS0104875, K77_RS0104870, K77_RS0104885, K77_RS0104890, K77_RS0104140, K77_RS0104130, K77_RS0104135, K77_RS0104145, K77_RS0107250, K77_RS0101260, K77_RS0101265, K77_RS0101255, K77_RS0107815, K77_RS0108700, WP_002277672.1, K77_RS0103650, K77_RS0108475, K77_RS0108480, K77_RS0101790, K77_RS0105560, K77_RS0105565

Subsystem: Transport, extracellular